One subsystem of Path2Models BMID000000140410, a genome-scale metabolic model of Persephonella marina (strain DSM 14350 / EX-H1): 16 reactions and 20 genes.
The model assigns no subsystems; reactions are grouped by the KEGG pathway of their KEGG reaction, so a group may be only a fragment of its pathway. Arrows are two-way because the pipeline did not curate directions.

1. 1-Deoxy-D-xylulose-5-phosphate pyruvate-lyase (carboxylating), EC 2.2.1.7
   H(+) + pyruvate + D-glyceraldehyde 3-phosphate ⇌ CO(2) + 1-deoxy-D-xylulose 5-phosphate(2-)  (intracellular)
   Genes: PERMA_0368 or MetaCyc_GIZP_366_MONOMER
   KEGG R05636

2. 1-Deoxy-D-xylulose-5-phosphate isomeroreductase, EC 1.1.1.267
   H(+) + NADPH + 1-deoxy-D-xylulose 5-phosphate(2-) ⇌ 2-C-methyl-D-erythritol 4-phosphate(2-) + NADP(+)  (intracellular)
   Genes: PERMA_0141 or MetaCyc_GIZP_141_MONOMER
   KEGG R05688

3. CTP: 2-C-Methyl-D-erythritol 4-phosphate cytidylyltransferase, EC 2.7.7.60
   H(+) + diphosphate(3-) + 4-CDP-2-C-methyl-D-erythritol(2-) ⇌ H(+) + 2-C-methyl-D-erythritol 4-phosphate(2-) + CTP(3-)  (intracellular)
   Genes: PERMA_1159 or MetaCyc_GIZP_1158_MONOMER
   KEGG R05633

4. dimethyallyl diphosphate:NADP+ oxidoreductase, EC 1.17.1.2
   Dimethylallyl diphosphate + H2O + NADP(+) ⇌ H(+) + NADPH + 1-hydroxy-2-methyl-2-(E)-butenyl 4-diphosphate  (intracellular)
   Genes: PERMA_0082 or MetaCyc_GIZP_82_MONOMER
   KEGG R07219

5. (E)-4-hydroxy-3-methylbut-2-en-1-yl-diphosphate:oxidized ferredoxin oxidoreductase (hydrating), EC 1.17.7.1
   H(+) + 2-C-methyl-D-erythritol 2,4-cyclic diphosphate(2-) + 2 reduced ferredoxin ⇌ 2 oxidized ferredoxin + H2O + 1-hydroxy-2-methyl-2-(E)-butenyl 4-diphosphate  (intracellular)
   Genes: PERMA_1514 or MetaCyc_GIZP_1513_MONOMER
   KEGG R08689

6. R08210, EC 1.17.1.2
   Dimethylallyl diphosphate + H2O + NAD(+) ⇌ H(+) + NADH(2-) + 1-hydroxy-2-methyl-2-(E)-butenyl 4-diphosphate  (intracellular)
   Genes: PERMA_0082
   KEGG R08210

7. isopentenyl-diphosphate:NAD(P)+ oxidoreductase, EC 1.17.1.2
   H2O + NADP(+) + Isopentenyl diphosphate ⇌ H(+) + NADPH + 1-hydroxy-2-methyl-2-(E)-butenyl 4-diphosphate  (intracellular)
   Genes: PERMA_0082 or MetaCyc_GIZP_82_MONOMER
   KEGG R05884

8. isopentenyl-diphosphate:NAD+ oxidoreductase, EC 1.17.1.2
   H2O + NAD(+) + Isopentenyl diphosphate ⇌ H(+) + NADH(2-) + 1-hydroxy-2-methyl-2-(E)-butenyl 4-diphosphate  (intracellular)
   Genes: PERMA_0082
   KEGG R08209

9. ATP:4-(Cytidine 5'-diphospho)-2-C-methyl-D-erythritol 2-phosphotransferase, EC 2.7.1.148
   H(+) + 4-CDP-2-C-methyl-D-erythritol 2-phosphate + ADP ⇌ 4-CDP-2-C-methyl-D-erythritol(2-) + ATP  (intracellular)
   Genes: PERMA_1286 or MetaCyc_GIZP_1285_MONOMER
   KEGG R05634

10. 2-Phospho-4-(cytidine 5'-diphospho)-2-C-methyl-D-erythritol CMP-lyase (cyclizing), EC 4.6.1.12
   4-CDP-2-C-methyl-D-erythritol 2-phosphate ⇌ 2-C-methyl-D-erythritol 2,4-cyclic diphosphate(2-) + CMP  (intracellular)
   Genes: PERMA_1106 or MetaCyc_GIZP_1105_MONOMER
   KEGG R05637

11. Isopentenyl-diphosphate delta3-delta2-isomerase, EC 5.3.3.2
   Dimethylallyl diphosphate ⇌ Isopentenyl diphosphate  (intracellular)
   KEGG R01123

12. GPPSYN-RXN, EC 2.5.1.1, 2.5.1.10, 2.5.1.29
   Dimethylallyl diphosphate + Isopentenyl diphosphate ⇌ Geranyl diphosphate + diphosphate(3-)  (intracellular)
   Genes: PERMA_0361
   KEGG R01658

13. Geranyl-diphosphate:isopentenyl-diphosphate geranyltrans-transferase, EC 2.5.1.1, 2.5.1.10, 2.5.1.29
   Geranyl diphosphate + Isopentenyl diphosphate ⇌ diphosphate(3-) + Farnesyl diphosphate  (intracellular)
   Genes: PERMA_0361 or MetaCyc_GIZP_360_MONOMER
   KEGG R02003

14. (2E,6E)-farnesyl-diphosphate:isopentenyl-diphosphate cistransferase (adding 8 isopentenyl units), EC 2.5.1.31
   Farnesyl diphosphate + 8 Isopentenyl diphosphate ⇌ 8 diphosphate(3-) + Undecaprenyl diphosphate  (intracellular)
   Genes: PERMA_0376 or MetaCyc_GIZP_375_MONOMER
   KEGG R06447

15. trans,trans-Farnesyl-diphosphate:isopentenyl-diphosphate farnesyltranstransferase, EC 2.5.1.29
   Farnesyl diphosphate + Isopentenyl diphosphate ⇌ diphosphate(3-) + Geranylgeranyl diphosphate  (intracellular)
   Genes: PERMA_0361
   KEGG R02061

16. (2E,6E)-farnesyl-diphosphate:isopentenyl-diphosphate farnesyltranstransferase (adding 5 isopentenyl units), EC 2.5.1.90
   Farnesyl diphosphate + 5 Isopentenyl diphosphate ⇌ 5 diphosphate(3-) + all-trans-Octaprenyl diphosphate  (intracellular)
   Genes: PERMA_1511 or MetaCyc_GIZP_1510_MONOMER
   KEGG R09248

Subsystem: Terpenoid backbone biosynthesis